One subsystem of Model Exported from COBRA Toolbox (emilpaulitz/PCM), a genome-scale metabolic model of an organism or community that the file does not name: 16 reactions and 21 genes.

reaction | equation | compartment | EC | gene rule | PMID
ATP:L-aspartate 4-phosphotransferase | Adenosine 5-triphosphate + Aspartate -> Adenosine 5-diphosphate + Aspartyl-4-phosphate | chloroplast | 2.7.2.4 | LOC109823820 or LOC109824940 or LOC109842972 or LOC109850085 | -
L-Aspartate-4-semialdehyde:NADP+ oxidoreductase (phosphorylating) | NADP+ + Orthophosphate + Aspartate 4-semialdehyde <-> NADPH + H+, proton + Aspartyl-4-phosphate | chloroplast | 1.2.1.11 | - | -
3-Phospho-D-glycerate:NAD+ 2-oxidoreductase | NAD+ + 3-Phosphoglycerate <-> NADH + H+, proton + 3-Phosphohydroxypyruvate | chloroplast | 1.1.1.95 | lcl_NC_033798.1_prot_XP_020265568.1_3943 or lcl_NC_033798.1_prot_XP_020265569.1_3942 | -
L-Homoserine:NAD+ oxidoreductase | NAD+ + Homoserine <-> NADH + H+, proton + Aspartate 4-semialdehyde | chloroplast | 1.1.1.3 | - | -
aminoacetone:oxygen oxidoreductase(deaminating) | H2O, water + O2, oxygen + H+, proton + Aminoacetone -> Ammonia + Hydrogen peroxide + Methylglyoxal | chloroplast | 1.4.3.21, 1.4.3.4 | lcl_NC_033798.1_prot_XP_020268437.1_1872 or rbcL_GeneID:33018184_ribulose_1 | -
L-serine:pyruvate aminotransferase | Pyruvate + Serine + H+, proton <-> L-Alanine + Hydroxypyruvate | chloroplast | 2.6.1.51 | Potri.001G253300 or Potri.009G047700 | -
D-glycerate:NAD+ 2-oxidoreductase | NAD+ + Glycerate <-> NADH + Hydroxypyruvate | chloroplast | 1.1.1.26, 1.1.1.29, 1.1.1.81 | - | -
3-Phosphoserine:2-oxoglutarate aminotransferase | alpha-Ketoglutarate, 2-Oxoglutarate + O-Phosphoserine <-> Glutamate + 3-Phosphohydroxypyruvate | chloroplast | 2.6.1.52 | - | -
H-Ser kinase | Adenosine 5-triphosphate + Homoserine -> Adenosine 5-diphosphate + H+, proton + O-Phosphohomoserine | chloroplast | 2.7.1.39 | - | -
O-phospho-L-homoserine phosphate-lyase (adding water;L-threonine-forming) | H2O, water + O-Phosphohomoserine -> Orthophosphate + L-Threonine | chloroplast | 4.2.3.1 | lcl_NC_033795.1_prot_XP_020253543.1_1498 | -
L-threonine ammonia-lyase (2-oxobutanoate-forming) | L-Threonine -> Ammonia + 2-Oxobutanoate | chloroplast | 4.3.1.19 | LOC109834972 | -
L-threonine acetaldehyde-lyase (glycine-forming) | L-Threonine <-> Glycine + Acetaldehyde | chloroplast | 4.1.2.48, 4.1.2.5 | Potri.013G046400 or Potri.019G018500 | -
L-serine ammonia-lyase | Serine -> Ammonia + Pyruvate | chloroplast | 4.3.1.19, 4.3.1.17 | LOC109834972 | -
O-phospho-L-serine phosphohydrolase | H2O, water + O-Phosphoserine -> Orthophosphate + Serine | chloroplast | 3.1.3.3 | LOC109834086 | -
L-serine hydro-lyase [adding 1-C-(indol-3-yl)glycerol 3-phosphate; L-tryptophan and glyceraldehyde-3-phosphate-forming] | Serine + Indoleglycerol phosphate -> H2O, water + L-Tryptophan + 2 H+, proton + Glyceraldehyde 3-phosphate | chloroplast | 4.2.1.20 | (At3g54640 and (lcl_NC_033796.1_prot_XP_020256570.1_1380 or lcl_NC_033800.1_prot_XP_020273237.1_4618 or lcl_NC_033800.1_prot_XP_020273238.1_4619)) or (At3g54640 and (lcl_NC_033796.1_prot_XP_020256570.1_1380 or lcl_NC_033800.1_prot_XP_020273237.1_4618 or lcl_NC_033800.1_prot_XP_020273238.1_4619)) | -
L-serine hydro-lyase (adding homocysteine; L-cystathionine-forming) | Serine + Homocysteine <-> H2O, water + Cystathionine | chloroplast | 4.2.1.22 | lcl_NC_033795.1_prot_XP_020252994.1_761 or lcl_NC_033796.1_prot_XP_020258569.1_2246 | -

Subsystem: Glycine, serine and threonine metabolism